One subsystem of Enterobacter-Hormaechei (paromita98/RECONSTRUCTION-OF-GENOME-SCALE-METABOLIC-MODEL), a genome-scale metabolic model of Enterobacter hormaechei: 3 reactions and 1 gene.

- S-Adenosyl-L-methionine + Demethylphylloquinone -> H+ + S-Adenosyl-homocysteine + Vitamin K1 in the cytosol. rxn04674 (EC 2.1.1.163), encoded by NZ_CP035385_1_210715_211467.
- S-Adenosyl-L-methionine + 2-Demethylmenaquinol 8 -> H+ + S-Adenosyl-homocysteine + Menaquinol 8 in the cytosol. S-adenosylmethione:2-demthylmenaquinole methyltransferase (menaquinone 8) (EC 2.1.1.163), encoded by NZ_CP035385_1_210715_211467.
- S-Adenosyl-L-methionine + 2-[(2E,6E,10E,14E,18E)-3,7,11,15,19,23-hexamethyltetracosa-2,6,10,14,18,22-hexaen-1-yl]naphthalene-1,4-diol -> H+ + S-Adenosyl-homocysteine + Menaquinol6 in the cytosol. RXN-9220 (EC 2.1.1.163), encoded by NZ_CP035385_1_210715_211467.

Subsystem: menaquinol-4 biosynthesis I